# Cardiolipin Biosynthesis CL(18:2(9Z,12Z)/18:1(9Z)/20:5(5Z,8Z,11Z,14Z,17Z)/20:2(11Z,14Z)) (SMP0217529)

Organism: Homo sapiens
Category: Metabolite Pathway / Metabolic

## Summary
Cardiolipin (CL) is an important component of the inner mitochondrial membrane where it constitutes about 20% of the total lipid composition. It is essential for the optimal function of numerous enzymes that are involved in mitochondrial energy metabolism (Wikipedia). Cardiolipin biosynthesis occurs mainly in the mitochondria, but there also exists an alternative synthesis route for CDP-diacylglycerol that takes place in the endoplasmic reticulum. This second route may supplement this pathway. All membrane-localized enzymes are coloured dark green in the image. First, dihydroxyacetone phosphate (or glycerone phosphate) from glycolysis is used by the cytosolic enzyme glycerol-3-phosphate dehydrogenase [NAD(+)] to synthesize sn-glycerol 3-phosphate. Second, the mitochondrial outer membrane enzyme glycerol-3-phosphate acyltransferase esterifies an acyl-group to the sn-1 position of sn-glycerol 3-phosphate to form 1-acyl-sn-glycerol 3-phosphate (lysophosphatidic acid or LPA). Third, the enzyme 1-acyl-sn-glycerol-3-phosphate acyltransferase converts LPA into phosphatidic acid (PA or 1,2-diacyl-sn-glycerol 3-phosphate) by esterifying an acyl-group to the sn-2 position of the glycerol backbone. PA is then transferred to the inner mitochondrial membrane to continue cardiolipin synthesis. Fourth, magnesium-dependent phosphatidate cytidylyltransferase catalyzes the conversion of PA into CDP-diacylglycerol. Fifth, CDP-diacylglycerol--glycerol-3-phosphate 3-phosphatidyltransferase synthesizes phosphatidylglycerophosphate (PGP). Sixth, phosphatidylglycerophosphatase and protein-tyrosine phosphatase dephosphorylates PGP to form phosphatidylglycerol (PG). Last, cardiolipin synthase catalyzes the synthesis of cardiolipin by transferring a phosphatidyl group from a second CDP-diacylglycerol to PG. It requires a divalent metal cation cofactor.

## References
PMID 16678169, PMID 21173190, PMID 22409430, PMID 16460752, PMID 24549054, PMID 7772607, PMID 14702039, PMID 17974005